Biosynthesis of cofactors - Vibrio sp. sp1 (part 1 of 2)
KEGG pathway vip01240
Organism: Vibrio sp. sp1 (Prokaryotes > Bacteria > other Gammaproteobacteria > Vibrio)
Genes are placed on KEGG's reference pathway by orthology. The organism may not use every step.
Class: Pathway map

Heme biosynthesis, plants and bacteria, glutamate => heme (module M00121, complete in this genome):
1) L-Glutamate => L-Glutamyl-tRNA(Glu). tRNA(Glu) + L-Glutamate + ATP <=> L-Glutamyl-tRNA(Glu) + Diphosphate + AMP (R05578, EC 6.1.1.17). Catalysed by glutamyl-tRNA synthetase: gltX (H9L11_10895).
2) L-Glutamyl-tRNA(Glu) => (S)-4-Amino-5-oxopentanoate. L-Glutamyl-tRNA(Glu) + NADPH + H+ <=> (S)-4-Amino-5-oxopentanoate + tRNA(Glu) + NADP+ (R04109, EC 1.2.1.70). Catalysed by glutamyl-tRNA reductase: hemA (H9L11_10795).
3) (S)-4-Amino-5-oxopentanoate => 5-Aminolevulinate. 5-Aminolevulinate <=> (S)-4-Amino-5-oxopentanoate (R02272, EC 5.4.3.8). Catalysed by glutamate-1-semialdehyde 2,1-aminomutase: hemL (H9L11_03450).
4) 5-Aminolevulinate => Porphobilinogen. 2 5-Aminolevulinate <=> Porphobilinogen + 2 H2O (R00036, EC 4.2.1.24). Catalysed by porphobilinogen synthase: hemB (H9L11_07345).
5) Porphobilinogen => Hydroxymethylbilane. 4 Porphobilinogen + H2O <=> Hydroxymethylbilane + 4 Ammonia (R00084, EC 2.5.1.61). Catalysed by hydroxymethylbilane synthase: hemC (H9L11_06300).
6) Hydroxymethylbilane => Uroporphyrinogen III. Hydroxymethylbilane <=> Uroporphyrinogen III + H2O (R03165, EC 4.2.1.75). Catalysed by uroporphyrinogen-III synthase: H9L11_06305.
7) Uroporphyrinogen III => Coproporphyrinogen III. Uroporphyrinogen III <=> Coproporphyrinogen III + 4 CO2 (R03197, EC 4.1.1.37). Catalysed by uroporphyrinogen decarboxylase: hemE (H9L11_05790).
8) Coproporphyrinogen III => Protoporphyrinogen IX. Coproporphyrinogen III + Oxygen <=> Protoporphyrinogen IX + 2 CO2 + 2 H2O (R03220, EC 1.3.3.3). Catalysed by coproporphyrinogen III oxidase: hemF (H9L11_06570). Alternatively: Coproporphyrinogen III + 2 S-Adenosyl-L-methionine <=> Protoporphyrinogen IX + 2 CO2 + 2 L-Methionine + 2 5'-Deoxyadenosine (R06895, EC 1.3.98.3). Catalysed by oxygen-independent coproporphyrinogen III oxidase: hemN (H9L11_07385).
9) Protoporphyrinogen IX => Protoporphyrin. Protoporphyrinogen IX + 3 Quinone <=> Protoporphyrin + 3 Hydroquinone (R09489, EC 1.3.5.3). Catalysed by menaquinone-dependent protoporphyrinogen oxidase: hemG (H9L11_06990).
10) Protoporphyrin => Heme. Protoporphyrin + Fe2+ <=> Heme + 2 H+ (R00310, EC 4.98.1.1). Catalysed by protoporphyrin/coproporphyrin ferrochelatase: hemH (H9L11_11150).

Cobalamin biosynthesis, cobyrinate a,c-diamide => cobalamin (module M00122, complete in this genome):
1) Cob(II)yrinate a,c diamide => Adenosyl cobyrinate a,c diamide. 2 ATP + 2 Cob(II)yrinate a,c diamide + [Reduced NADPH---hemoprotein reductase] <=> 2 Triphosphate + 2 Adenosyl cobyrinate a,c diamide + [Oxidized NADPH---hemoprotein reductase] (R12184, EC 2.5.1.17). Catalysed by cob(I)alamin adenosyltransferase: cobO (H9L11_01535).
2) Adenosyl cobyrinate a,c diamide => Adenosyl cobyrinate hexaamide. Adenosyl cobyrinate a,c diamide + 4 L-Glutamine + 4 ATP + 4 H2O <=> Adenosyl cobyrinate hexaamide + 4 L-Glutamate + 4 Orthophosphate + 4 ADP (R05225, EC 6.3.5.10). Catalysed by adenosylcobyric acid synthase: H9L11_20995.
3) Adenosyl cobyrinate hexaamide => Adenosyl cobinamide. ATP + Adenosyl cobyrinate hexaamide + (R)-1-Aminopropan-2-ol <=> ADP + Orthophosphate + Adenosyl cobinamide (R07302, EC 6.3.1.10). Catalysed by adenosylcobinamide-phosphate synthase: H9L11_09205.
4) Adenosyl cobinamide => Adenosyl cobinamide phosphate. Adenosyl cobinamide + ATP <=> Adenosyl cobinamide phosphate + ADP (R05221, EC 2.7.1.156). Catalysed by adenosylcobinamide kinase / adenosylcobinamide-phosphate guanylyltransferase: cobU (H9L11_13380). Alternatively: Adenosyl cobinamide + GTP <=> Adenosyl cobinamide phosphate + GDP (R06558, EC 2.7.1.156). Catalysed by adenosylcobinamide kinase / adenosylcobinamide-phosphate guanylyltransferase: cobU.
Alternative to steps 3-4: Adenosyl cobyrinate hexaamide => Adenosyl cobinamide phosphate. Adenosyl cobyrinate hexaamide + D-1-Aminopropan-2-ol O-phosphate + ATP <=> Adenosyl cobinamide phosphate + ADP + Orthophosphate (R06529, EC 6.3.1.10). Catalysed by adenosylcobinamide-phosphate synthase: H9L11_09205.
5) Adenosyl cobinamide phosphate => Adenosine-GDP-cobinamide. Adenosyl cobinamide phosphate + GTP <=> Adenosine-GDP-cobinamide + Diphosphate (R05222, EC 2.7.7.62). Catalysed by adenosylcobinamide kinase / adenosylcobinamide-phosphate guanylyltransferase: cobU.
6) New starting compound: Dimethylbenzimidazole => N1-(5-Phospho-alpha-D-ribosyl)-5,6-dimethylbenzimidazole. Nicotinate D-ribonucleotide + Dimethylbenzimidazole <=> Nicotinate + N1-(5-Phospho-alpha-D-ribosyl)-5,6-dimethylbenzimidazole + H+ (R04148, EC 2.4.2.21). Catalysed by nicotinate-nucleotide--dimethylbenzimidazole phosphoribosyltransferase: cobT (H9L11_13370).
7) N1-(5-Phospho-alpha-D-ribosyl)-5,6-dimethylbenzimidazole => alpha-Ribazole. N1-(5-Phospho-alpha-D-ribosyl)-5,6-dimethylbenzimidazole + H2O <=> alpha-Ribazole + Orthophosphate (R04594, EC 3.1.3.73). Catalysed by alpha-ribazole phosphatase: cobC (H9L11_13385).
8) Adenosine-GDP-cobinamide + alpha-Ribazole => Cobamide coenzyme. Cobamide coenzyme + GMP <=> Adenosine-GDP-cobinamide + alpha-Ribazole (R05223, EC 2.7.8.26). Catalysed by adenosylcobinamide-GDP ribazoletransferase: H9L11_13375.

Riboflavin biosynthesis, plants and bacteria, GTP => riboflavin/FMN/FAD (module M00125, complete in this genome):
1) GTP => 2,5-Diamino-6-(5-phospho-D-ribosylamino)pyrimidin-4(3H)-one. GTP + 4 H2O <=> Formate + 2,5-Diamino-6-(5-phospho-D-ribosylamino)pyrimidin-4(3H)-one + 2 Orthophosphate (R00425, EC 3.5.4.25). Catalysed by GTP cyclohydrolase II: H9L11_00815, ribA (H9L11_17180); 3,4-dihydroxy 2-butanone 4-phosphate synthase / GTP cyclohydrolase II: H9L11_10410.
2) 2,5-Diamino-6-(5-phospho-D-ribosylamino)pyrimidin-4(3H)-one => 5-Amino-6-(5'-phosphoribosylamino)uracil. 2,5-Diamino-6-(5-phospho-D-ribosylamino)pyrimidin-4(3H)-one + H2O <=> 5-Amino-6-(5'-phosphoribosylamino)uracil + Ammonia (R03459, EC 3.5.4.26). Catalysed by diaminohydroxyphosphoribosylaminopyrimidine deaminase / 5-amino-6-(5-phosphoribosylamino)uracil reductase: ribD (H9L11_10400).
3) 5-Amino-6-(5'-phosphoribosylamino)uracil => 5-Amino-6-(5'-phospho-D-ribitylamino)uracil. 5-Amino-6-(5'-phospho-D-ribitylamino)uracil + NADP+ <=> 5-Amino-6-(5'-phosphoribosylamino)uracil + NADPH + H+ (R03458, EC 1.1.1.193). Catalysed by diaminohydroxyphosphoribosylaminopyrimidine deaminase / 5-amino-6-(5-phosphoribosylamino)uracil reductase: ribD.
4) 5-Amino-6-(5'-phospho-D-ribitylamino)uracil => 5-Amino-6-(1-D-ribitylamino)uracil. 5-Amino-6-(5'-phospho-D-ribitylamino)uracil + H2O <=> 5-Amino-6-(1-D-ribitylamino)uracil + Orthophosphate (R07280, EC 3.1.3.104). Catalysed by FMN hydrolase / 5-amino-6-(5-phospho-D-ribitylamino)uracil phosphatase: yigB (H9L11_06260).
5) New starting compound: D-Ribulose 5-phosphate => L-3,4-Dihydroxybutan-2-one 4-phosphate. D-Ribulose 5-phosphate <=> L-3,4-Dihydroxybutan-2-one 4-phosphate + Formate (R07281, EC 4.1.99.12). Catalysed by 3,4-dihydroxy 2-butanone 4-phosphate synthase: H9L11_23180; 3,4-dihydroxy 2-butanone 4-phosphate synthase / GTP cyclohydrolase II: H9L11_10410.
6) 5-Amino-6-(1-D-ribitylamino)uracil + L-3,4-Dihydroxybutan-2-one 4-phosphate => 6,7-Dimethyl-8-(D-ribityl)lumazine. 5-Amino-6-(1-D-ribitylamino)uracil + L-3,4-Dihydroxybutan-2-one 4-phosphate <=> 6,7-Dimethyl-8-(D-ribityl)lumazine + 2 H2O + Orthophosphate (R04457, EC 2.5.1.78). Catalysed by 6,7-dimethyl-8-ribityllumazine synthase: ribE (H9L11_10415).
7) 6,7-Dimethyl-8-(D-ribityl)lumazine => Riboflavin. 2 6,7-Dimethyl-8-(D-ribityl)lumazine <=> Riboflavin + 5-Amino-6-(1-D-ribitylamino)uracil (R00066, EC 2.5.1.9). Catalysed by riboflavin synthase: H9L11_10405, H9L11_14435.
8) Riboflavin => FMN. ATP + Riboflavin <=> ADP + FMN (R00549, EC 2.7.1.26). Catalysed by riboflavin kinase / FMN adenylyltransferase: ribF (H9L11_09465).
9) FMN => FAD. ATP + FMN <=> Diphosphate + FAD (R00161, EC 2.7.7.2). Catalysed by riboflavin kinase / FMN adenylyltransferase: ribF.

Menaquinone biosynthesis, chorismate (+ polyprenyl-PP) => menaquinol (module M00116, complete in this genome):
1) Chorismate <=> Isochorismate (R01717, EC 5.4.4.2). Catalysed by menaquinone-specific isochorismate synthase: H9L11_11650.
2) Isochorismate => 2-Succinyl-5-enolpyruvyl-6-hydroxy-3-cyclohexene-1-carboxylate. Isochorismate + 2-Oxoglutarate <=> 2-Succinyl-5-enolpyruvyl-6-hydroxy-3-cyclohexene-1-carboxylate + CO2 (R08165, EC 2.2.1.9). Catalysed by 2-succinyl-5-enolpyruvyl-6-hydroxy-3-cyclohexene-1-carboxylate synthase: H9L11_11655.
3) 2-Succinyl-5-enolpyruvyl-6-hydroxy-3-cyclohexene-1-carboxylate => (1R,6R)-6-Hydroxy-2-succinylcyclohexa-2,4-diene-1-carboxylate. 2-Succinyl-5-enolpyruvyl-6-hydroxy-3-cyclohexene-1-carboxylate <=> (1R,6R)-6-Hydroxy-2-succinylcyclohexa-2,4-diene-1-carboxylate + Pyruvate (R08166, EC 4.2.99.20). Catalysed by 2-succinyl-6-hydroxy-2,4-cyclohexadiene-1-carboxylate synthase: menH (H9L11_11660).
4) (1R,6R)-6-Hydroxy-2-succinylcyclohexa-2,4-diene-1-carboxylate => 2-Succinylbenzoate. 2-Succinylbenzoate + H2O <=> (1R,6R)-6-Hydroxy-2-succinylcyclohexa-2,4-diene-1-carboxylate (R04031, EC 4.2.1.113). Catalysed by o-succinylbenzoate synthase: menC (H9L11_11670).
5) 2-Succinylbenzoate => 2-Succinylbenzoyl-CoA. ATP + 2-Succinylbenzoate + CoA <=> AMP + Diphosphate + 2-Succinylbenzoyl-CoA (R04030, EC 6.2.1.26). Catalysed by o-succinylbenzoate---CoA ligase: menE (H9L11_11675).
6) 2-Succinylbenzoyl-CoA => 1,4-Dihydroxy-2-naphthoyl-CoA. 2-Succinylbenzoyl-CoA <=> 1,4-Dihydroxy-2-naphthoyl-CoA + H2O (R07263, EC 4.1.3.36). Catalysed by naphthoate synthase: menB (H9L11_11665).
7) 1,4-Dihydroxy-2-naphthoyl-CoA => 1,4-Dihydroxy-2-naphthoate. 1,4-Dihydroxy-2-naphthoyl-CoA + H2O <=> 1,4-Dihydroxy-2-naphthoate + CoA (R07262, EC 3.1.2.28). Catalysed by 1,4-dihydroxy-2-naphthoyl-CoA hydrolase: H9L11_21230.
8) 1,4-Dihydroxy-2-naphthoate + all-trans-Polyprenyl diphosphate => Demethylmenaquinol. all-trans-Polyprenyl diphosphate + 1,4-Dihydroxy-2-naphthoate <=> Demethylmenaquinol + Diphosphate + CO2 (R10757, EC 2.5.1.74). Catalysed by 1,4-dihydroxy-2-naphthoate polyprenyltransferase: H9L11_08180.
9) Demethylmenaquinol => Menaquinol. Demethylmenaquinol + S-Adenosyl-L-methionine <=> Menaquinol + S-Adenosyl-L-homocysteine (R09736, EC 2.1.1.163). Catalysed by demethylmenaquinone methyltransferase / 2-methoxy-6-polyprenyl-1,4-benzoquinol methylase: ubiE (H9L11_07305).

Ubiquinone biosynthesis, prokaryotes, chorismate (+ polyprenyl-PP) => ubiquinol (module M00117, complete in this genome):
1) Chorismate <=> 4-Hydroxybenzoate. 4-Hydroxybenzoate + Pyruvate <=> Chorismate (R01302, EC 4.1.3.40). Catalysed by chorismate lyase: H9L11_06115.
2) 4-Hydroxybenzoate + all-trans-Polyprenyl diphosphate => 4-Hydroxy-3-polyprenylbenzoate. all-trans-Polyprenyl diphosphate + 4-Hydroxybenzoate <=> 4-Hydroxy-3-polyprenylbenzoate + Diphosphate (R05000, EC 2.5.1.39). Catalysed by 4-hydroxybenzoate polyprenyltransferase: ubiA (H9L11_06110).
3) 4-Hydroxy-3-polyprenylbenzoate => 2-Polyprenylphenol. 2-Polyprenylphenol + CO2 <=> 4-Hydroxy-3-polyprenylbenzoate (R04985, EC 4.1.1.98). Catalysed by 4-hydroxy-3-polyprenylbenzoate decarboxylase: ubiD (H9L11_06360); flavin prenyltransferase: H9L11_08540.
4) 2-Polyprenylphenol => 2-Polyprenyl-6-hydroxyphenol. 2-Polyprenylphenol + NADPH + H+ + Oxygen <=> 2-Polyprenyl-6-hydroxyphenol + NADP+ + H2O (R08768, EC 1.14.13.240). Catalysed by 2-polyprenylphenol 6-hydroxylase: H9L11_04070.
5) 2-Polyprenyl-6-hydroxyphenol => 2-Polyprenyl-6-methoxyphenol. 2-Polyprenyl-6-hydroxyphenol + S-Adenosyl-L-methionine <=> 2-Polyprenyl-6-methoxyphenol + S-Adenosyl-L-homocysteine (R08769, EC 2.1.1.222). Catalysed by 2-polyprenyl-6-hydroxyphenyl methylase / 3-demethylubiquinone-9 3-methyltransferase: ubiG (H9L11_00875).
6) 2-Polyprenyl-6-methoxyphenol => 2-Methoxy-6-all-trans-polyprenyl-1,4-benzoquinol. 2-Polyprenyl-6-methoxyphenol + Oxygen <=> 2-Methoxy-6-all-trans-polyprenyl-1,4-benzoquinol + H2O (R12658, EC 1.14.13.-). Catalysed by 2-octaprenyl-6-methoxyphenol hydroxylase: ubiH (H9L11_04075).
7) 2-Methoxy-6-all-trans-polyprenyl-1,4-benzoquinol => 5-Methoxy-2-methyl-3-(all-trans-polyprenyl)benzene-1,4-diol. S-Adenosyl-L-methionine + 2-Methoxy-6-all-trans-polyprenyl-1,4-benzoquinol <=> S-Adenosyl-L-homocysteine + 5-Methoxy-2-methyl-3-(all-trans-polyprenyl)benzene-1,4-diol (R09737, EC 2.1.1.201). Catalysed by demethylmenaquinone methyltransferase / 2-methoxy-6-polyprenyl-1,4-benzoquinol methylase: ubiE.
8) 5-Methoxy-2-methyl-3-(all-trans-polyprenyl)benzene-1,4-diol => 3-Demethylubiquinol. 5-Methoxy-2-methyl-3-(all-trans-polyprenyl)benzene-1,4-diol + Reduced acceptor + Oxygen <=> 3-Demethylubiquinol + Acceptor + H2O (R12067, EC 1.14.99.60). Catalysed by 3-demethoxyubiquinol 3-hydroxylase: H9L11_10665.
9) 3-Demethylubiquinol => Ubiquinol. S-Adenosyl-L-methionine + 3-Demethylubiquinol <=> S-Adenosyl-L-homocysteine + Ubiquinol (R12657, EC 2.1.1.64). Catalysed by 2-polyprenyl-6-hydroxyphenyl methylase / 3-demethylubiquinone-9 3-methyltransferase: ubiG.

Tetrahydrofolate biosynthesis, GTP => THF (module M00126, complete in this genome):
1) GTP => Formamidopyrimidine nucleoside triphosphate. GTP + H2O <=> Formamidopyrimidine nucleoside triphosphate (R00428, EC 3.5.4.16). Catalysed by GTP cyclohydrolase IA: folE (H9L11_22775).
2) Formamidopyrimidine nucleoside triphosphate => 2,5-Diaminopyrimidine nucleoside triphosphate. Formamidopyrimidine nucleoside triphosphate + H2O <=> 2,5-Diaminopyrimidine nucleoside triphosphate + Formate (R05046, EC 3.5.4.16). Catalysed by GTP cyclohydrolase IA: folE.
3) 2,5-Diaminopyrimidine nucleoside triphosphate <=> 2,5-Diamino-6-(5'-triphosphoryl-3',4'-trihydroxy-2'-oxopentyl)-amino-4-oxopyrimidine (R05048, EC 3.5.4.16). Catalysed by GTP cyclohydrolase IA: folE.
4) 2,5-Diamino-6-(5'-triphosphoryl-3',4'-trihydroxy-2'-oxopentyl)-amino-4-oxopyrimidine => 7,8-Dihydroneopterin 3'-triphosphate. 7,8-Dihydroneopterin 3'-triphosphate + H2O <=> 2,5-Diamino-6-(5'-triphosphoryl-3',4'-trihydroxy-2'-oxopentyl)-amino-4-oxopyrimidine (R04639, EC 3.5.4.16). Catalysed by GTP cyclohydrolase IA: folE.
5) 7,8-Dihydroneopterin 3'-triphosphate => Dihydroneopterin phosphate. 7,8-Dihydroneopterin 3'-triphosphate + H2O <=> Dihydroneopterin phosphate + Diphosphate (R04638, EC 3.6.1.67). Catalysed by dihydroneopterin triphosphate diphosphatase: H9L11_21725.
6) Dihydroneopterin phosphate => 7,8-Dihydroneopterin. Reaction R04621. No gene is listed for this step.
Alternative to steps 5-6: 7,8-Dihydroneopterin 3'-triphosphate => 7,8-Dihydroneopterin. 7,8-Dihydroneopterin 3'-triphosphate + 3 H2O <=> 7,8-Dihydroneopterin + 3 Orthophosphate (R04620, EC 3.1.3.1). Catalysed by alkaline phosphatase: H9L11_01970; alkaline phosphatase D: family.
7) 7,8-Dihydroneopterin => 6-(Hydroxymethyl)-7,8-dihydropterin. 7,8-Dihydroneopterin <=> Glycolaldehyde + 6-(Hydroxymethyl)-7,8-dihydropterin (R03504, EC 4.1.2.25). Catalysed by 7,8-dihydroneopterin aldolase/epimerase/oxygenase: folB (H9L11_08875).
8) 6-(Hydroxymethyl)-7,8-dihydropterin => 6-Hydroxymethyl-7,8-dihydropterin diphosphate. ATP + 6-(Hydroxymethyl)-7,8-dihydropterin <=> AMP + 6-Hydroxymethyl-7,8-dihydropterin diphosphate (R03503, EC 2.7.6.3). Catalysed by 2-amino-4-hydroxy-6-hydroxymethyldihydropteridine diphosphokinase: folK (H9L11_03590), folK (H9L11_08880).
9) From the product of step 7: 6-(Hydroxymethyl)-7,8-dihydropterin => Dihydropteroate. 6-(Hydroxymethyl)-7,8-dihydropterin + 4-Aminobenzoate <=> Dihydropteroate + H2O (R03066, EC 2.5.1.15). Catalysed by dihydropteroate synthase: folP (H9L11_03385).
10) From the product of step 8: 6-Hydroxymethyl-7,8-dihydropterin diphosphate => Dihydropteroate. 6-Hydroxymethyl-7,8-dihydropterin diphosphate + 4-Aminobenzoate <=> Diphosphate + Dihydropteroate (R03067, EC 2.5.1.15). Catalysed by dihydropteroate synthase: folP.
11) Dihydropteroate => Dihydrofolate. ATP + Dihydropteroate + L-Glutamate <=> ADP + Orthophosphate + Dihydrofolate (R02237, EC 6.3.2.12, 6.3.2.17). Catalysed by dihydrofolate synthase / folylpolyglutamate synthase: folC (H9L11_02065).
12) Dihydrofolate <=> Tetrahydrofolate. Tetrahydrofolate + NAD+ <=> Dihydrofolate + NADH + H+ (R00936, EC 1.5.1.3). Catalysed by dihydrofolate reductase: folA (H9L11_08630), H9L11_10025. Alternatively: Tetrahydrofolate + NADP+ <=> Dihydrofolate + NADPH + H+ (R00939, EC 1.5.1.3). Catalysed by dihydrofolate reductase: folA, H9L11_10025.

Thiamine biosynthesis, prokaryotes, AIR (+ DXP/tyrosine) => TMP/TPP (module M00127, complete in this genome):
1) Sulfur-carrier protein => Adenylyl-[sulfur-carrier protein]. Sulfur-carrier protein + ATP <=> Adenylyl-[sulfur-carrier protein] + Diphosphate (R07459, EC 2.7.7.73). Catalysed by sulfur carrier protein ThiS adenylyltransferase: H9L11_06490.
2) Adenylyl-[sulfur-carrier protein] => Thiocarboxy-[sulfur-carrier protein]. [Enzyme]-S-sulfanylcysteine + Adenylyl-[sulfur-carrier protein] + Reduced acceptor <=> AMP + Thiocarboxy-[sulfur-carrier protein] + [Enzyme]-cysteine + Acceptor (R07461, EC 2.8.1.4). Catalysed by tRNA uracil 4-sulfurtransferase: thiI (H9L11_10460).
3) New starting compound: L-Tyrosine => Iminoglycine. L-Tyrosine + S-Adenosyl-L-methionine + Reduced acceptor <=> Iminoglycine + 4-Cresol + 5'-Deoxyadenosine + L-Methionine + Acceptor (R10246, EC 4.1.99.19). Catalysed by 2-iminoacetate synthase: thiH (H9L11_06475).
4) 1-Deoxy-D-xylulose 5-phosphate + Iminoglycine + Thiocarboxy-[sulfur-carrier protein] => 2-[(2R,5Z)-2-Carboxy-4-methylthiazol-5(2H)-ylidene]ethyl phosphate. 1-Deoxy-D-xylulose 5-phosphate + Iminoglycine + Thiocarboxy-[sulfur-carrier protein] <=> 2-[(2R,5Z)-2-Carboxy-4-methylthiazol-5(2H)-ylidene]ethyl phosphate + Sulfur-carrier protein + 2 H2O (R10247, EC 2.8.1.10). Catalysed by thiazole synthase: H9L11_06480.
5) 2-[(2R,5Z)-2-Carboxy-4-methylthiazol-5(2H)-ylidene]ethyl phosphate => 2-(2-Carboxy-4-methylthiazol-5-yl)ethyl phosphate. Reaction R09977. No gene is listed for this step.
6) New starting compound: Aminoimidazole ribotide => 4-Amino-2-methyl-5-(phosphooxymethyl)pyrimidine. Aminoimidazole ribotide + S-Adenosyl-L-methionine <=> 4-Amino-2-methyl-5-(phosphooxymethyl)pyrimidine + 5'-Deoxyadenosine + L-Methionine + Formate + CO (R03472, EC 4.1.99.17). Catalysed by phosphomethylpyrimidine synthase: thiC (H9L11_06500).
7) 4-Amino-2-methyl-5-(phosphooxymethyl)pyrimidine => 4-Amino-5-hydroxymethyl-2-methylpyrimidine diphosphate. ATP + 4-Amino-2-methyl-5-(phosphooxymethyl)pyrimidine <=> ADP + 4-Amino-5-hydroxymethyl-2-methylpyrimidine diphosphate (R04509, EC 2.7.4.7). Catalysed by hydroxymethylpyrimidine/phosphomethylpyrimidine kinase: thiD (H9L11_16690).
8) 4-Amino-5-hydroxymethyl-2-methylpyrimidine diphosphate + 2-(2-Carboxy-4-methylthiazol-5-yl)ethyl phosphate => Thiamin monophosphate. 4-Amino-5-hydroxymethyl-2-methylpyrimidine diphosphate + 2-(2-Carboxy-4-methylthiazol-5-yl)ethyl phosphate <=> Thiamin monophosphate + Diphosphate + CO2 (R10712, EC 2.5.1.3). Catalysed by thiamine-phosphate pyrophosphorylase: H9L11_06495, thiE (H9L11_16720).
9) Thiamin monophosphate => Thiamin diphosphate. ATP + Thiamin monophosphate <=> ADP + Thiamin diphosphate (R00617, EC 2.7.4.16). Catalysed by thiamine-monophosphate kinase: thiL (H9L11_10425).

Ubiquinone biosynthesis, O2-independent, prokaryotes, chorismate (+ polyprenyl-PP) => ubiquinol (module M00989, complete in this genome):
1) Chorismate <=> 4-Hydroxybenzoate. Reaction R01302 (H9L11_06115), as in step 1 of module M00117.
2) 4-Hydroxybenzoate + all-trans-Polyprenyl diphosphate => 4-Hydroxy-3-polyprenylbenzoate. Reaction R05000 (ubiA), as in step 2 of module M00117.
3) 4-Hydroxy-3-polyprenylbenzoate => 2-Polyprenylphenol. Reaction R04985 (ubiD, H9L11_08540), as in step 3 of module M00117.
4) 2-Polyprenylphenol => 2-Polyprenyl-6-hydroxyphenol. 2-Polyprenylphenol + Prephenate + Acceptor <=> 2-Polyprenyl-6-hydroxyphenol + Phenylpyruvate + CO2 + Reduced acceptor (R13439, EC 1.97.1.15). Catalysed by 2-(all-trans-polyprenyl)phenol 6-hydroxylase (prephenate) UbiU: H9L11_03305; 2-(all-trans-polyprenyl)phenol 6-hydroxylase (prephenate) UbiV: H9L11_03310.
5) 2-Polyprenyl-6-hydroxyphenol => 2-Polyprenyl-6-methoxyphenol. Reaction R08769 (ubiG), as in step 5 of module M00117.
6) 2-Polyprenyl-6-methoxyphenol => 2-Methoxy-6-all-trans-polyprenyl-1,4-benzoquinol. 2-Polyprenyl-6-methoxyphenol + Prephenate + Acceptor <=> 2-Methoxy-6-all-trans-polyprenyl-1,4-benzoquinol + Phenylpyruvate + CO2 + Reduced acceptor (R13440, EC 1.97.1.15). Catalysed by 2-(all-trans-polyprenyl)phenol 6-hydroxylase (prephenate) UbiU: H9L11_03305; 2-(all-trans-polyprenyl)phenol 6-hydroxylase (prephenate) UbiV: H9L11_03310.
7) 2-Methoxy-6-all-trans-polyprenyl-1,4-benzoquinol => 5-Methoxy-2-methyl-3-(all-trans-polyprenyl)benzene-1,4-diol. Reaction R09737 (ubiE), as in step 7 of module M00117.
8) 5-Methoxy-2-methyl-3-(all-trans-polyprenyl)benzene-1,4-diol => 3-Demethylubiquinol. 5-Methoxy-2-methyl-3-(all-trans-polyprenyl)benzene-1,4-diol + Prephenate + Acceptor <=> 3-Demethylubiquinol + Phenylpyruvate + CO2 + Reduced acceptor (R13441, EC 1.97.1.15). Catalysed by 2-(all-trans-polyprenyl)phenol 6-hydroxylase (prephenate) UbiU: H9L11_03305; 2-(all-trans-polyprenyl)phenol 6-hydroxylase (prephenate) UbiV: H9L11_03310.
9) 3-Demethylubiquinol => Ubiquinol. Reaction R12657 (ubiG), as in step 9 of module M00117.

Pyridoxal phosphate biosynthesis, erythrose-4P => pyridoxal-P (module M00124, complete in this genome):
1) D-Erythrose 4-phosphate <=> 4-Phospho-D-erythronate. D-Erythrose 4-phosphate + NAD+ + H2O <=> 4-Phospho-D-erythronate + NADH + H+ (R01825, EC 1.2.1.72). Catalysed by D-erythrose 4-phosphate dehydrogenase: epd (H9L11_04145).
2) 4-Phospho-D-erythronate <=> 2-Oxo-3-hydroxy-4-phosphobutanoate. 4-Phospho-D-erythronate + NAD+ <=> 2-Oxo-3-hydroxy-4-phosphobutanoate + NADH + H+ (R04210, EC 1.1.1.290). Catalysed by erythronate-4-phosphate dehydrogenase: H9L11_02090.
3) 2-Oxo-3-hydroxy-4-phosphobutanoate <=> O-Phospho-4-hydroxy-L-threonine. O-Phospho-4-hydroxy-L-threonine + 2-Oxoglutarate <=> 2-Oxo-3-hydroxy-4-phosphobutanoate + L-Glutamate (R05085, EC 2.6.1.52). Catalysed by phosphoserine aminotransferase: serC (H9L11_13080).
4) O-Phospho-4-hydroxy-L-threonine => 2-Amino-3-oxo-4-phosphonooxybutyrate. O-Phospho-4-hydroxy-L-threonine + NAD+ <=> 2-Amino-3-oxo-4-phosphonooxybutyrate + NADH + H+ (R05681, EC 1.1.1.262). Catalysed by 4-hydroxythreonine-4-phosphate dehydrogenase: pdxA (H9L11_08650).
5) 2-Amino-3-oxo-4-phosphonooxybutyrate => 3-Amino-2-oxopropyl phosphate. 2-Amino-3-oxo-4-phosphonooxybutyrate <=> 3-Amino-2-oxopropyl phosphate + CO2 (R07406, EC 1.1.1.262). Catalysed by 4-hydroxythreonine-4-phosphate dehydrogenase: pdxA.
6) 3-Amino-2-oxopropyl phosphate => Pyridoxine phosphate. 3-Amino-2-oxopropyl phosphate + 1-Deoxy-D-xylulose 5-phosphate <=> Pyridoxine phosphate + Orthophosphate + 2 H2O (R05838, EC 2.6.99.2). Catalysed by pyridoxine 5-phosphate synthase: pdxJ (H9L11_03990).
7) Pyridoxine phosphate => Pyridoxal phosphate. Pyridoxine phosphate + Oxygen <=> Hydrogen peroxide + Pyridoxal phosphate (R00278, EC 1.4.3.5). Catalysed by pyridoxamine 5'-phosphate oxidase: pdxH (H9L11_17320).

De novo pyrimidine biosynthesis, glutamine (+ PRPP) => UMP (module M00051, complete in this genome):
1) L-Glutamine => Carbamoyl phosphate. 2 ATP + L-Glutamine + HCO3- + H2O <=> 2 ADP + Orthophosphate + L-Glutamate + Carbamoyl phosphate (R00575, EC 6.3.5.5). Catalysed by carbamoyl-phosphate synthase large subunit: carB (H9L11_09170); carbamoyl-phosphate synthase small subunit: carA (H9L11_09165).
